Organism: Kingella oralis ATCC 51147
Category: Metabolite Pathway / Metabolic
Propagated by homology from SMP0653530

Description:
The metabolism of 1-Acyl-sn-glycero-3-phosphoethanolamine compounds represents a tightly coordinated sequence of biosynthetic and degradative processes that connect lipid metabolism with central carbon pathways such as glycolysis. The pathway typically begins with the formation of glycerol 3-phosphate, generated through the NADPH-dependent reduction of dihydroxyacetone phosphate (DHAP) by glycerol-3-phosphate dehydrogenase, linking the lipid pathway to glycolytic intermediates. This glycerol 3-phosphate then serves as a foundational scaffold for phospholipid biosynthesis. In the first acylation step, glycerol-3-phosphate acyltransferase transfers an acyl group from a corresponding acyl-CoA (such as lauroyl-, myristoyl-, or palmitoyl-CoA) to the sn-1 position, producing a lysophosphatidic acid (LysoPA) species. A second acyl chain, typically unsaturated, is added at the sn-2 position by 1-acylglycerol-3-phosphate O-acyltransferase, forming a fully acylated phosphatidic acid (PA). This PA is then activated by CDP-diglyceride synthetase using cytidine triphosphate (CTP) to yield CDP-diacylglycerol (CDP-DG), a key intermediate in the biosynthesis of phospholipids. Through the action of phosphatidylserine synthase, L-serine is incorporated to form phosphatidylserine (PS), which is subsequently decarboxylated by phosphatidylserine decarboxylase to produce phosphatidylethanolamine (PE). This PE can then undergo N-acylation of its ethanolamine headgroup, catalyzed by phospholipase A1, which transfers an additional acyl group (often saturated) from an acyl-CoA to form 1-Acyl-sn-glycero-3-phosphoethanolamine (N-acyl-PE). At this point, the N-acyl-PE molecule may function as a membrane-associated signaling or structural lipid. However, it can also be routed back into central metabolism. Glycerophosphoryl diester phosphodiesterase hydrolyzes the compound to yield 1-acyl-sn-glycerol 3-phosphate, ethanolamine, and a proton. The liberated ethanolamine is further catabolized by ethanolamine ammonia-lyase, which converts it into acetaldehyde and ammonia. Acetaldehyde is then oxidized by acetaldehyde dehydrogenase in the presence of NAD⁺ and Coenzyme A to form acetyl-CoA, a core metabolic intermediate that feeds directly into the TCA cycle or glycolysis via the acetyl-CoA.

Pathway: 2-Acyl-sn-glycero-3-phosphoglycerol (n-C12:0) metabolism (SMP0695580)